# Cardiolipin Biosynthesis CL(8:0/8:0/19:0/i-20:0) (PW290429)

Organism: Homo sapiens
Category: Metabolic

## Reactions among these elements
1. Dihydroxyacetone phosphate + NADH => Glycerol 3-phosphate + NAD; enzyme: Glycerol-3-phosphate dehydrogenase [NAD(+)], cytoplasmic (GPD1)
2. Octanoyl-CoA + Glycerol 3-phosphate => Coenzyme A + LysoPA(8:0/0:0); enzyme: Glycerol-3-phosphate acyltransferase (GPAM)
3. LysoPA(8:0/0:0) + Octanoyl-CoA => Coenzyme A + PA(8:0/8:0); enzyme: 1-Acyl-sn-glycerol-3-phosphate acyltransferase epsilon

## Proteins
Glycerol-3-phosphate dehydrogenase [NAD(+)], cytoplasmic (GPD1, P21695); 1-Acyl-sn-glycerol-3-phosphate acyltransferase epsilon (AGPAT5, Q9NUQ2); Phosphatidate cytidylyltransferase 2 (CDS2, O95674); CDP-diacylglycerol--glycerol-3-phosphate 3-phosphatidyltransferase, mitochondrial (PGS1, Q32NB8); Phosphatidylglycerophosphatase and protein-tyrosine phosphatase 1 (PTPMT1, Q8WUK0); Cardiolipin synthase (CRLS1, Q9UJA2); Glycerol-3-phosphate acyltransferase

## Genes in the diagram
GPAM

## Metabolites
Coenzyme A; Cytidine monophosphate; Cytidine triphosphate; Dihydroxyacetone phosphate; Glycerol 3-phosphate; Hydrogen Ion; LysoPA(8:0/0:0); NAD; NADH; Octanoyl-CoA; PA(8:0/8:0); PG(16:0/16:0); Phosphate; Pyrophosphate; Water

## Description
Cardiolipin (CL) is an important component of the inner mitochondrial membrane where it constitutes about 20% of the total lipid composition. It is essential for the optimal function of numerous enzymes that are involved in mitochondrial energy metabolism (Wikipedia). Cardiolipin biosynthesis occurs mainly in the mitochondria, but there also exists an alternative synthesis route for CDP-diacylglycerol that takes place in the endoplasmic reticulum. This second route may supplement this pathway. All membrane-localized enzymes are coloured dark green in the image. First, dihydroxyacetone phosphate (or glycerone phosphate) from glycolysis is used by the cytosolic enzyme glycerol-3-phosphate dehydrogenase [NAD(+)] to synthesize sn-glycerol 3-phosphate. Second, the mitochondrial outer membrane enzyme glycerol-3-phosphate acyltransferase esterifies an acyl-group to the sn-1 position of sn-glycerol 3-phosphate to form 1-acyl-sn-glycerol 3-phosphate (lysophosphatidic acid or LPA). Third, the enzyme 1-acyl-sn-glycerol-3-phosphate acyltransferase converts LPA into phosphatidic acid (PA or 1,2-diacyl-sn-glycerol 3-phosphate) by esterifying an acyl-group to the sn-2 position of the glycerol backbone. PA is then transferred to the inner mitochondrial membrane to continue cardiolipin synthesis. Fourth, magnesium-dependent phosphatidate cytidylyltransferase catalyzes the conversion of PA into CDP-diacylglycerol. Fifth, CDP-diacylglycerol--glycerol-3-phosphate 3-phosphatidyltransferase synthesizes phosphatidylglycerophosphate (PGP). Sixth, phosphatidylglycerophosphatase and protein-tyrosine phosphatase dephosphorylates PGP to form phosphatidylglycerol (PG). Last, cardiolipin synthase catalyzes the synthesis of cardiolipin by transferring a phosphatidyl group from a second CDP-diacylglycerol to PG. It requires a divalent metal cation cofactor.

## References
PMID 16678169, PMID 21173190, PMID 22409430, PMID 18238778, PMID 16460752